One subsystem of I2R16 (sirno/misosoup), a genome-scale metabolic model of an organism or community that the file does not name: 13 reactions and 16 genes.
The model file names no subsystems; reactions are grouped by the subsystem or pathway that their identifiers have in BiGG, VMH, KEGG or MetaCyc, so a group may be only a fragment of its pathway.

- L-Aspartate + ATP <-> 4-Phospho-L-aspartate + ADP in the cytosol. Aspartate kinase (EC 2.7.2.4), encoded by SEED_fig_6666666_304747_peg_1301 or SEED_fig_6666666_304747_peg_2097 or SEED_fig_6666666_304747_peg_2396 or SEED_fig_6666666_304747_peg_3107.
- L-Aspartate 4-semialdehyde + NADP+ + Phosphate <-> 4-Phospho-L-aspartate + H+ + NADPH in the cytosol. Aspartate-semialdehyde dehydrogenase (EC 1.2.1.11), encoded by SEED_fig_6666666_304747_peg_512.
- L-Allo-threonine + NADP+ <-> L-2-Amino-3-oxobutanoate + H+ + NADPH in the cytosol. L-allo-threonine dehydrogenase (EC 1.1.1.381), encoded by SEED_fig_6666666_304747_peg_18.
- L-Homoserine + NADP+ <-> L-Aspartate 4-semialdehyde + H+ + NADPH in the cytosol. Homoserine dehydrogenase (NADPH) (EC 1.1.1.3), encoded by SEED_fig_6666666_304747_peg_1301 or SEED_fig_6666666_304747_peg_2097.
- L-Aspartate 4-semialdehyde + Pyruvate -> 2,3-Dihydrodipicolinate + H+ + 2 H2O in the cytosol. Dihydrodipicolinate synthase, encoded by SEED_fig_6666666_304747_peg_2917.
- 2,3-Dihydrodipicolinate + H+ + NADPH -> NADP+ + 2,3,4,5-Tetrahydrodipicolinate in the cytosol. Dihydrodipicolinate reductase (NADPH) (EC 1.3.1.26), encoded by SEED_fig_6666666_304747_peg_614.
- H2O + Succinyl-CoA + 2,3,4,5-Tetrahydrodipicolinate -> CoA + N-Succinyl-2-L-amino-6-oxoheptanedioate in the cytosol. Tetrahydrodipicolinate succinylase (EC 2.3.1.117), encoded by SEED_fig_6666666_304747_peg_1119.
- 2-Oxoglutarate + N-Succinyl-LL-2,6-diaminoheptanedioate <-> L-Glutamate + N-Succinyl-2-L-amino-6-oxoheptanedioate in the cytosol. Succinyldiaminopimelate transaminase (EC 2.6.1.17), encoded by SEED_fig_6666666_304747_peg_2020.
- ATP + L-Homoserine -> ADP + H+ + O-Phospho-L-homoserine in the cytosol. Homoserine kinase (EC 2.7.1.39), encoded by SEED_fig_6666666_304747_peg_2098.
- H2O + O-Phospho-L-homoserine -> Phosphate + L-Threonine in the cytosol. Threonine synthase (EC 4.2.3.1), encoded by SEED_fig_6666666_304747_peg_2099.
- H2O + N-Succinyl-LL-2,6-diaminoheptanedioate -> LL-2,6-Diaminoheptanedioate + Succinate in the cytosol. Succinyl-diaminopimelate desuccinylase (EC 3.5.1.18), encoded by SEED_fig_6666666_304747_peg_1887 or SEED_fig_6666666_304747_peg_733.
- LL-2,6-Diaminoheptanedioate <-> Meso-2,6-Diaminoheptanedioate in the cytosol. Diaminopimelate epimerase (EC 5.1.1.7), encoded by SEED_fig_6666666_304747_peg_1419.
- Meso-2,6-Diaminoheptanedioate + H+ -> CO2 + L-Lysine in the cytosol. Diaminopimelate decarboxylase (EC 4.1.1.20), encoded by SEED_fig_6666666_304747_peg_1420.

Subsystem: Threonine and Lysine Metabolism